Transport, extracellular in Bacillus cereus ATCC 14579
Subsystem of EMBL GEMs Bacillus cereus ATCC 14579, a genome-scale metabolic model of Bacillus cereus ATCC 14579. It holds 54 reactions and 51 genes.
The model file names no subsystems; reactions are grouped by the subsystem or pathway that their identifiers have in BiGG, VMH, KEGG or MetaCyc, so a group may be only a fragment of its pathway.

1. 4 aminobutyrate reversible transport in via proton symport
   4-Aminobutanoate [extracellular space] + H+ [extracellular space] <=> 4-Aminobutanoate [cytosol] + H+ [cytosol]
   Genes: NP_833449.1

2. Acetoacetate transport via proton symport
   Acetoacetate [extracellular space] + H+ [extracellular space] <=> Acetoacetate [cytosol] + H+ [cytosol]

3. Acetaldehyde reversible transport
   Acetaldehyde [extracellular space] <=> Acetaldehyde [cytosol]
   Genes: none (spontaneous)

4. N-acetylneuraminate proton symport
   N-Acetylneuraminate [extracellular space] + H+ [extracellular space] => N-Acetylneuraminate [cytosol] + H+ [cytosol]
   Genes: NP_832746.1 or NP_835103.1

5. L alanine reversible transport via proton symport
   L-Alanine [extracellular space] + H+ [extracellular space] <=> L-Alanine [cytosol] + H+ [cytosol]
   Genes: NP_830454.1 or NP_832080.1 or NP_832858.1 or NP_834721.1

6. Alanine-Sodium symporter
   L-Alanine [extracellular space] + Sodium [extracellular space] => L-Alanine [cytosol] + Sodium [cytosol]
   Genes: NP_832080.1

7. D arabinose reversible transport
   D Arabinose [extracellular space] <=> D Arabinose [cytosol]

8. L arganine reversible transport via proton symport
   L-Arginine [extracellular space] + H+ [extracellular space] => L-Arginine [cytosol] + H+ [cytosol]
   Genes: NP_830123.1 or NP_830459.1 or NP_830651.1 or NP_832726.1

9. L-asparate transport via proton symport (3 H)
   L-Aspartate [extracellular space] + 3 H+ [extracellular space] => L-Aspartate [cytosol] + 3 H+ [cytosol]
   Genes: NP_830260.1

10. Benzoate transport (diffusion)
   Benzoate [extracellular space] <=> Benzoate [cytosol]
   Genes: none (spontaneous)

11. Lysine/Cadaverine antiporter
   1,5-Diaminopentane [cytosol] + H+ [extracellular space] + L-Lysine [extracellular space] => H+ [cytosol] + L-Lysine [cytosol] + 1,5-Diaminopentane [extracellular space]

12. Choline transport via proton symport
   Choline [extracellular space] + H+ [extracellular space] <=> Choline [cytosol] + H+ [cytosol]

13. CO2 transporter via diffusion
   CO2 [extracellular space] <=> CO2 [cytosol]
   Genes: none (spontaneous)

14. Cytidine transport in via sodium symport
   Cytidine [extracellular space] + Sodium [extracellular space] => Cytidine [cytosol] + Sodium [cytosol]
   Genes: NP_830202.1

15. Deoxyadenosine transport in via proton symport
   Deoxyadenosine [extracellular space] + H+ [extracellular space] => Deoxyadenosine [cytosol] + H+ [cytosol]
   Genes: NP_834720.1

16. Deoxycytidine transport in via proton symport
   Deoxycytidine [extracellular space] + H+ [extracellular space] => Deoxycytidine [cytosol] + H+ [cytosol]
   Genes: NP_831594.1 or NP_832720.1 or NP_834720.1 or NP_834898.1

17. D lactate transport via proton symport
   H+ [extracellular space] + D-Lactate [extracellular space] <=> H+ [cytosol] + D-Lactate [cytosol]
   Genes: NP_831024.1 or NP_834891.1

18. Deoxyribose transport via ABC system
   ATP [cytosol] + H2O [cytosol] + Deoxyribose [extracellular space] => ADP [cytosol] + H+ [cytosol] + Phosphate [cytosol] + Deoxyribose [cytosol]
   Genes: NP_830473.1 and NP_830475.1 and NP_830476.1 and NP_830477.1

19. Deoxyuridine transport in via proton symport
   Deoxyuridine [extracellular space] + H+ [extracellular space] => Deoxyuridine [cytosol] + H+ [cytosol]
   Genes: NP_834720.1

20. Ethanolamine transport via diffusion  extracellular
   Ethanolamine [extracellular space] <=> Ethanolamine [cytosol]

21. Fumarate transport via proton symport (3 H)
   Fumarate [extracellular space] + 3 H+ [extracellular space] => Fumarate [cytosol] + 3 H+ [cytosol]
   Genes: NP_830260.1

22. D-glucose transport in via proton symport
   D-Glucose [extracellular space] + H+ [extracellular space] => D-Glucose [cytosol] + H+ [cytosol]
   Genes: NP_832976.1

23. Glycolate transport via proton symport, reversible
   Glycolate [extracellular space] + H+ [extracellular space] <=> Glycolate [cytosol] + H+ [cytosol]
   Genes: NP_831024.1 or NP_834891.1

24. Glycerol transport via channel
   Glycerol [cytosol] <=> Glycerol [extracellular space]
   Genes: NP_830820.1

25. Glycine reversible transport via proton symport
   Glycine [extracellular space] + H+ [extracellular space] <=> Glycine [cytosol] + H+ [cytosol]
   Genes: NP_832080.1 or NP_833189.1

26. Guanine reversible transport via proton symport
   Guanine [extracellular space] + H+ [extracellular space] => Guanine [cytosol] + H+ [cytosol]
   Genes: NP_830148.1 or NP_830559.1

27. H2O transport via diffusion
   H2O [extracellular space] <=> H2O [cytosol]
   Genes: NP_834216.1 (can also be spontaneous)

28. H2St
   Hydrogen sulfide [extracellular space] <=> Hydrogen sulfide [cytosol]
   Genes: none (spontaneous)

29. Hypoxanthine reversible transport via proton symport
   H+ [extracellular space] + Hypoxanthine [extracellular space] => H+ [cytosol] + Hypoxanthine [cytosol]
   Genes: NP_830148.1 or NP_830559.1

30. L-idonate transport via proton symport, reversible, EC 3.6.3
   H+ [extracellular space] + L-Idonate [extracellular space] <=> H+ [cytosol] + L-Idonate [cytosol]

31. Potassium reversible transport  via proton symport
   H+ [extracellular space] + Potassium [extracellular space] => H+ [cytosol] + Potassium [cytosol]
   Genes: NP_833181.1 or NP_833697.1 or (NP_831102.1 and NP_833697.1) or (NP_831171.1 and NP_835055.1)

32. L lactate reversible transport via proton symport
   H+ [extracellular space] + L-Lactate [extracellular space] <=> H+ [cytosol] + L-Lactate [cytosol]
   Genes: NP_831024.1 or NP_834891.1

33. L lysine reversible transport via proton symport
   H+ [extracellular space] + L-Lysine [extracellular space] => H+ [cytosol] + L-Lysine [cytosol]
   Genes: NP_832798.1

34. Malate transport via proton symport (3 H)
   3 H+ [extracellular space] + L-Malate [extracellular space] => 3 H+ [cytosol] + L-Malate [cytosol]
   Genes: NP_830260.1

35. Methanol diffusion
   Methanol [extracellular space] <=> Methanol [cytosol]

36. Sodium proton antiporter  HNA is 11
   Sodium [cytosol] + H+ [extracellular space] => H+ [cytosol] + Sodium [extracellular space]
   Genes: NP_830507.1 or NP_831214.1 or NP_833839.1 or NP_834711.1

37. Sodium proton antiporter (H:NA is 1.5)
   2 Sodium [cytosol] + 3 H+ [extracellular space] => 3 H+ [cytosol] + 2 Sodium [extracellular space]
   Genes: NP_833821.1

38. Ammonia reversible transport
   Ammonium [extracellular space] <=> Ammonium [cytosol]
   Genes: NP_830942.1 (can also be spontaneous)

39. NO transport (diffusion)
   Nitric oxide [extracellular space] <=> Nitric oxide [cytosol]

40. O2 transport  diffusion
   O2 [extracellular space] <=> O2 [cytosol]
   Genes: none (spontaneous)

41. Phosphate reversible transport via symport
   H+ [extracellular space] + Phosphate [extracellular space] <=> H+ [cytosol] + Phosphate [cytosol]
   Genes: NP_831233.1

42. Pantothenate reversible transport via proton symport
   H+ [extracellular space] + (R)-Pantothenate [extracellular space] <=> H+ [cytosol] + (R)-Pantothenate [cytosol]
   Genes: NP_831387.1

43. Pantothenate sodium symporter
   Sodium [extracellular space] + (R)-Pantothenate [extracellular space] <=> Sodium [cytosol] + (R)-Pantothenate [cytosol]
   Genes: NP_833286.1

44. L proline reversible transport via proton symport
   H+ [extracellular space] + L-Proline [extracellular space] <=> H+ [cytosol] + L-Proline [cytosol]
   Genes: NP_830501.1 or NP_830516.1 or NP_831015.1 or NP_833373.1

45. Na+/Proline-L symporter
   Sodium [extracellular space] + L-Proline [extracellular space] => Sodium [cytosol] + L-Proline [cytosol]
   Genes: NP_833373.1

46. Putrescine/ornithine antiporter
   Ornithine [cytosol] + Putrescine [extracellular space] <=> Putrescine [cytosol] + Ornithine [extracellular space]
   Genes: NP_834684.1

47. Spermidine transport out via proton antiport
   Spermidine [cytosol] + H+ [extracellular space] => H+ [cytosol] + Spermidine [extracellular space]
   Genes: NP_830641.1

48. Succintate transport via proton symport (3 H)
   3 H+ [extracellular space] + Succinate [extracellular space] => 3 H+ [cytosol] + Succinate [cytosol]
   Genes: NP_830260.1

49. Succinate transport via proton symport
   H+ [extracellular space] + Succinate [extracellular space] <=> H+ [cytosol] + Succinate [cytosol]
   Genes: NP_830260.1

50. Thymidine transport in via sodium symport
   Sodium [extracellular space] + Thymidine [extracellular space] => Sodium [cytosol] + Thymidine [cytosol]
   Genes: NP_830202.1

51. Urea transport via facilitate diffusion
   Urea [extracellular space] <=> Urea [cytosol]
   Genes: NP_835107.1

52. Uridine transport in via proton symport
   H+ [extracellular space] + Uridine [extracellular space] => H+ [cytosol] + Uridine [cytosol]
   Genes: NP_831594.1 or NP_832720.1 or NP_834720.1 or NP_834898.1

53. Uridine transport in via sodium symport
   Sodium [extracellular space] + Uridine [extracellular space] => Sodium [cytosol] + Uridine [cytosol]
   Genes: NP_830202.1

54. Xanthosine transport in via proton symport
   H+ [extracellular space] + Xanthosine [extracellular space] <=> H+ [cytosol] + Xanthosine [cytosol]